One subsystem of Path2Models BMID000000142506, a genome-scale metabolic model of Neisseria meningitidis serogroup B (strain G2136): 15 reactions and 12 genes.
The model assigns no subsystems; reactions are grouped by the KEGG pathway of their KEGG reaction, so a group may be only a fragment of its pathway. Arrows are two-way because the pipeline did not curate directions.

1. L-aspartate:oxygen oxidoreductase, EC 1.4.3.16
   H(+) + hydrogen peroxide + Iminoaspartate <-> dioxygen + L-aspartate(1-)  (intracellular)
   Genes: NMBG2136_1709

2. L-aspartate:NADP+ oxidoreductase (deaminating), EC 1.4.1.21
   H(+) + H(+) + Iminoaspartate + NADPH <-> L-aspartate(1-) + NADP(+)  (intracellular)
   Genes: NMBG2136_1709

3. L-aspartate:NAD+ oxidoreductase (deaminating), EC 1.4.1.21
   H(+) + H(+) + NADH(2-) + Iminoaspartate <-> L-aspartate(1-) + NAD(+)  (intracellular)
   Genes: NMBG2136_1709

4. deamido-NAD+:ammonia ligase (AMP-forming), EC 6.3.1.5, 6.3.5.1
   H(+) + diphosphate(3-) + AMP + NAD(+) <-> NH4(+) + ATP + deamido-NAD(2-)  (intracellular)
   Genes: NMBG2136_1263

5. ATP:nicotinamide-nucleotide adenylyltransferase, EC 2.7.7.1, 2.7.7.18
   H(+) + nicotinate beta-D-ribonucleotide + ATP <-> diphosphate(3-) + deamido-NAD(2-)  (intracellular)
   Genes: NMBG2136_1923

6. Deamido-NAD+:L-glutamine amido-ligase (AMP-forming), EC 6.3.1.5, 6.3.5.1
   H2O + ATP + deamido-NAD(2-) + L-glutamine zwitterion <-> H(+) + diphosphate(3-) + AMP + NAD(+) + L-glutamate  (intracellular)
   Genes: NMBG2136_1263

7. ATP:nicotinamide-nucleotide adenylyltransferase, EC 2.7.7.1, 2.7.7.18
   H(+) + ATP + beta-nicotinamide D-ribonucleotide <-> diphosphate(3-) + NAD(+)  (intracellular)
   Genes: NMBG2136_1923

8. ATP:NAD+ 2'-phosphotransferase, EC 2.7.1.23
   H(+) + NADP(+) + ADP <-> ATP + NAD(+)  (intracellular)
   Genes: NMBG2136_0755 or NMBG2136_0949 or NMBG2136_0951

9. NADPH:NAD+ oxidoreductase, EC 1.6.1.1, 1.6.1.2
   NADPH + NAD(+) <-> NADH(2-) + NADP(+)  (intracellular)
   Genes: NMBG2136_0949 or NMBG2136_0951 or NMBG2136_0755

10. Nicotinate-nucleotide:pyrophosphate phosphoribosyltransferase (carboxylating), EC 2.4.2.19
   2 H(+) + 5-phosphoribosyl diphosphate + quinolinate(2-) <-> diphosphate(3-) + CO(2) + nicotinate beta-D-ribonucleotide  (intracellular)
   Genes: NMBG2136_1706

11. Nicotinate D-ribonucleotide phosphohydrolase, EC 3.1.3.5
   nicotinate beta-D-ribonucleotide + H2O <-> beta-D-ribosylnicotinate + phosphate  (intracellular)
   Genes: NMBG2136_1373 or NMBG2136_1909

12. Nicotinate D-ribonucleotide:diphosphate phosphoribosyltransferase, EC 2.4.2.11
   H(+) + nicotinate + 5-phosphoribosyl diphosphate <-> diphosphate(3-) + nicotinate beta-D-ribonucleotide  (intracellular)
   Genes: NMBG2136_1387

13. Nicotinamide amidohydrolase, EC 3.5.1.19
   H2O + nicotinamide <-> NH4(+) + nicotinate  (intracellular)
   Genes: NMBG2136_2044

14. glycerone phosphate:iminosuccinate alkyltransferase (cyclizing), EC 2.5.1.72
   Iminoaspartate + glycerone phosphate <-> 2 H2O + quinolinate(2-) + phosphate  (intracellular)
   Genes: NMBG2136_1708

15. Nicotinamide ribonucleotide phosphohydrolase, EC 3.1.3.5
   H2O + beta-nicotinamide D-ribonucleotide <-> beta-nicotinamide D-riboside + phosphate  (intracellular)
   Genes: NMBG2136_1373 or NMBG2136_1909

Genes: NMBG2136_1709, NMBG2136_1708, NMBG2136_1706, NMBG2136_1373, NMBG2136_1909, NMBG2136_1923, NMBG2136_1263, NMBG2136_1387, NMBG2136_2044, NMBG2136_0755, NMBG2136_0949, NMBG2136_0951

Subsystem: Nicotinate and nicotinamide metabolism